3-methylbutanol biosynthesis (engineered) in an organism or community that the file does not name
Subsystem of output_orthofinder_from_IAI1 (PaulineGHG/aucomana), a genome-scale metabolic model of an organism or community that the file does not name. It holds 4 reactions and 4 genes.

- 3-methyl-2-oxobutanoate + H2O + acetyl-CoA → H+ + (2S)-2-isopropylmalate + CoA in the cytosol. 2-isopropylmalate synthase, encoded by CP000802_1_0079.
- 2-isopropylmaleate + H2O ⇌ (2S)-2-isopropylmalate in the cytosol. 3-isopropylmalate dehydratase, encoded by (CP000802_1_0077) or (CP000802_1_0076).
- (2R,3S)-3-isopropylmalate + NAD+ → (2S)-2-isopropyl-3-oxosuccinate + NADH + H+ in the cytosol. 3-isopropylmalate dehydrogenase, encoded by CP000802_1_0078.
- (2R,3S)-3-isopropylmalate ⇌ 2-isopropylmaleate + H2O in the cytosol. 3-isopropylmalate dehydratase, encoded by (CP000802_1_0077) or (CP000802_1_0076).